One subsystem of 1359162.3 (emmamglass/Bacterial_Pathogens_GENRE_Database), a genome-scale metabolic model of Anaplasma phagocytophilum str. Webster: 3 reactions and 6 genes.
The model file names no subsystems; reactions are grouped by the subsystem or pathway that their identifiers have in BiGG, VMH, KEGG or MetaCyc, so a group may be only a fragment of its pathway.
The model names genes by KEGG entries, such as aph:APH_0187. These are probably homologs, not this organism's own genes.

1. Phosphoglycolate Phosphatase, Glyoxysomal, EC 3.1.3.18
   2-Phosphoglycolate + H2O -> Glycolate + Phosphate  (cytosol)
   Genes: aph:APH_0187

2. Nad+ Oxidoreductase, EC 1.17.1.9, 1.2.1.2
   NAD + Formate -> NADH + CO2  (cytosol)
   Genes: mff:MFFC18_30690 or colw:A3Q33_18170

3. Aminomethyltransferase, EC 1.4.4.2, 1.8.1.4, 2.1.2.10
   NAD + Glycine + Tetrahydrofolate <-> NADH + CO2 + NH3 + 5-10-Methylenetetrahydrofolate  (cytosol)
   Genes: aph:APH_0393 or mym:A176_000558 or apd:YYY_00315

Subsystem: Glyoxylate and dicarboxylate metabolism